Aminobenzoate degradation in an organism or community that the file does not name
Subsystem of 547043.6.PATRIC.KEGGprot.bhi (csbl/cdifficile_diet_interactions), a genome-scale metabolic model of an organism or community that the file does not name. It holds 3 reactions and 5 genes.
The model file names no subsystems; reactions are grouped by the subsystem or pathway that their identifiers have in BiGG, VMH, KEGG or MetaCyc, so a group may be only a fragment of its pathway.
Identifiers like bti:BTG_06750 are KEGG genes, often of other species, which seem to stand in for this genome's matching genes.

reaction | equation | compartment | EC | gene rule | PMID
rxn03869_c: Acylamide aminohydrolase | Benzamide + H2O → Benzoate + NH3 | cytosol | 3.5.1.4 | bti:BTG_06750 or lagg:B0E33_10030 | -
rxn07479_c: (S)-2-Hydroxy-2-Phenylacetate:Acceptor 2-Oxidoreductase | (S)-Mandelate + FMN ⇌ Benzoylformate + FMNH2 | cytosol | 1.1.99.31 | bhm:D558_0941 | -
rxn03969_c: vanillin:NAD oxidoreductase | Vanillin + H2O + NAD ⇌ Vanillate + NADH + 2 H+ | cytosol | 1.2.1.67 | pstg:E8M01_18255 or phr:C6569_00880 | -

Genes: bti:BTG_06750, lagg:B0E33_10030, bhm:D558_0941, pstg:E8M01_18255, phr:C6569_00880